Path2Models BMID000000141667: Reactions with no subsystem (part 2 of 6)
Organism: Dickeya dadantii (strain Ech586)
817 reactions and 618 genes.

reaction | equation | compartment | EC | gene rule | PMID
MNXR61858_i | diphosphate(3-) + AMP + a 2,3,4-saturated fatty acyl CoA <-> CoA + ATP + a 2,3,4-saturated fatty acid | intracellular | 6.2.1.3 | MetaCyc_GHDW_4207_MONOMER | -
MNXR61473_i | H(+) + NADH(2-) + a [lipoyl-carrier protein] N6-lipoyl-L-lysine <-> a [lipoyl-carrier protein] N6-dihydrolipoyl-L-lysine + NAD(+) | intracellular | 1.8.1.4 | MetaCyc_GHDW_3586_MONOMER | -
Dihydrolipoamide:NAD+ oxidoreductase | H(+) + NADH(2-) + lipoamide <-> (R)-dihydrolipoamide + NAD(+) | intracellular | 1.8.1.4 | MetaCyc_GHDW_3586_MONOMER | -
MNXR23091_i | 2 H2O + L-1-piperideine-6-carboxylate + NAD(+) <-> H(+) + NADH(2-) + L-2-aminoadipate | intracellular | 1.2.1.- | - | -
MNXR9877_i | 2 H(+) + AMP + NMNH <-> NADH(2-) + H2O | intracellular | 3.6.1.18, 3.6.1.22, 3.6.1.9 | MetaCyc_GHDW_3500_MONOMER | -
MNXR22552_i | NADH(2-) + CO(2) + D-ribulose 5-phosphate(2-) <-> 6-phosphonatooxy-D-gluconate + NAD(+) | intracellular | 1.1.1.- | - | -
MNXR20330_i | H(+) + NADH(2-) + a trans-2-enoyl-[acyl-carrier protein] <-> a 2,3,4-saturated fatty acyl-[acp] + NAD(+) | intracellular | 1.3.1.9 | - | -
MNXR20331_i | H(+) + a trans-2-enoyl-[acyl-carrier protein] + NADPH <-> NADP(+) + a 2,3,4-saturated fatty acyl-[acp] | intracellular | 1.3.1.10 | - | -
MNXR63931_i | a 1,2-diacylglycerol-3-phosphate + holo-[acyl-carrier protein] <-> 1-acyl-sn-glycerol 3-phosphate + a 2,3,4-saturated fatty acyl-[acp] | intracellular | 2.3.1.51 | MetaCyc_GHDW_347_MONOMER | -
acyl-ACP:sn-glycerol-3-phosphate 1-O-acyltransferase | sn-glycerol 3-phosphate(2-) + acyl-[acyl-carrier protein] <-> 1-acyl-sn-glycerol 3-phosphate + holo-[acyl-carrier protein] | intracellular | 2.3.1.15 | MetaCyc_GHDW_557_MONOMER | -
acyl-ACP:1-acyl-sn-glycerol-3-phosphate 2-O-acyltransferase | a 1,2-diacylglycerol-3-phosphate + holo-[acyl-carrier protein] <-> 1-acyl-sn-glycerol 3-phosphate + acyl-[acyl-carrier protein] | intracellular | 2.3.1.51 | MetaCyc_GHDW_347_MONOMER | -
RXN-13835 | acyl-[acyl-carrier protein] + a reduced flavodoxin + dioxygen <-> a 7-hydroxy-long-chain acyl-[acp]: + an oxidized flavodoxin + H2O | intracellular | - | - | -
MNXR24365_i | H2O + dATP + an oxidized flavodoxin <-> ATP + a reduced flavodoxin | intracellular | - | - | -
MNXR62120_i | H2O + 2'-deoxyribonucleoside triphosphate + an oxidized flavodoxin <-> a reduced flavodoxin + ribonucleoside triphosphate | intracellular | - | MetaCyc_GHDW_1108_MONOMER | -
RXN-13837 | 7-oxoheptanoyl-[acyl-carrier-protein]: + an oxidized flavodoxin + H2O <-> a pimelyl-[acp] + a reduced flavodoxin + H(+) | intracellular | - | - | -
MNXR21513_i | H(+) + a pimelyl-[acp] + methanol <-> a pimelyl-[acp] methyl ester + H2O | intracellular | 3.1.1.85 | MetaCyc_GHDW_3911_MONOMER | -
MNXR21512_i | H(+) + an enoylpimelyl-[acp] methyl ester + NADPH <-> a pimelyl-[acp] methyl ester + NADP(+) | intracellular | 1.3.1.10 | - | -
MNXR24132_i | H(+) + a trans-Δ3-cis-Δ5-dodecenoyl-[acp] + NADPH <-> a cis-Δ5-dodecenoyl-[acp] + NADP(+) | intracellular | 1.3.1.10 | - | -
MNXR37315_i | a 3-oxo-cis-Δ7-tetradecenoyl-[acp] + CO(2) + holo-[acyl-carrier protein] <-> a cis-Δ5-dodecenoyl-[acp] + a malonyl-[acp] | intracellular | 2.3.1.41 | MetaCyc_GHDW_2834_MONOMER or MetaCyc_GHDW_4281_MONOMER or MetaCyc_GHDW_4284_MONOMER or MetaCyc_GHDW_1628_MONOMER | -
MNXR37413_i | a 3-oxo-pimelyl-[acp] methyl ester + CO(2) + holo-[acyl-carrier protein] <-> a glutaryl-[acp] methyl ester + a malonyl-[acp] | intracellular | 2.3.1.41 | MetaCyc_GHDW_1628_MONOMER | -
MNXR21508_i | H(+) + an enoylglutaryl-[acp] methyl ester + NADPH <-> a glutaryl-[acp] methyl ester + NADP(+) | intracellular | 1.3.1.10 | - | -
S-(hydroxymethyl)glutathione:NADP+ oxidoreductase | H(+) + NADPH + S-formylglutathionate(1-) <-> S-(hydroxymethyl)glutathione(1-) + NADP(+) | intracellular | 1.1.1.284 | MetaCyc_GHDW_2395_MONOMER | -
MNXR5632_i | H(+) + oxalatosuccinate(3-) + NADPH <-> D-threo-isocitrate(3-) + NADP(+) | intracellular | 1.1.1.-, 1.1.1.42 | MetaCyc_GHDW_1980_MONOMER | -
MNXR444_i | H2O + cis-aconitate(3-) <-> D-threo-isocitrate(3-) | intracellular | 4.2.1.3 | - | -
RXN-14047 | citrate <-> D-threo-isocitrate(3-) | intracellular | - | MetaCyc_GHDW_1727_MONOMER or MetaCyc_GHDW_2610_MONOMER or MetaCyc_GHDW_3583_MONOMER | -
MNXR3069_i | D-threo-isocitrate(3-) + NADP(+) <-> CO(2) + 2-oxoglutarate + NADPH | intracellular | 1.1.1.42 | MetaCyc_GHDW_1980_MONOMER | -
L-glutamate:ferredoxin oxidoreductase (deaminating) | 3 H(+) + NH4(+) + 2 reduced ferredoxin + 2-oxoglutarate <-> 2 oxidized ferredoxin + H2O + L-glutamate | intracellular | 1.4.7.1 | MetaCyc_GHDW_322_MONOMER or MetaCyc_GHDW_4298_MONOMER or MetaCyc_GHDW_323_MONOMER | -
MNXR61480_i | CO(2) + 2 reduced ferredoxin + succinyl-CoA <-> CoA + 2 oxidized ferredoxin + 2-oxoglutarate | intracellular | 1.2.7.3 | - | -
dTDP-4-amino-4,6-dideoxy-D-galactose:2-oxoglutarate aminotransferase | dTDP-4-amino-4,6-dideoxy-D-galactose + 2-oxoglutarate <-> dTDP-4-dehydro-6-deoxy-alpha-D-glucose + L-glutamate | intracellular | 2.6.1.-, 2.6.1.59 | MetaCyc_GHDW_3985_MONOMER | -
putrescine aminotransferase | putrescine + 2-oxoglutarate <-> 1-pyrroline + H2O + L-glutamate | intracellular | 2.6.1.82 | MetaCyc_GHDW_2656_MONOMER | -
R07408 | 1-pyrroline + H2O <-> 4-ammoniobutanal | intracellular | 1.4.3.10, 1.5.99.6, 2.6.1.82 | - | -
L-Lysine:2-oxoglutarate 6-aminotransferase | 2-oxoglutarate + L-lysinium(1+) <-> allysine zwitterion + L-glutamate | intracellular | 2.6.1.36 | MetaCyc_GHDW_2656_MONOMER | -
2-oxoglutarate:oxygen oxidoreductase (decarboxylating, ethylene-forming) | 2 H(+) + 2-oxoglutarate + dioxygen <-> 3 CO(2) + H2O + ethene | intracellular | 1.13.12.19 | - | -
MNXR62620_i | 2 CO(2) + methanethiol + ethene <-> 4-methylthio-2-oxobutanoate + hydroxyl | intracellular | - | - | -
MNXR62621_i | H(+) + Fe(2+) + hydrogen peroxide <-> Fe(3+) + H2O + hydroxyl | intracellular | - | - | -
MNXR62372_i | H(+) + 8-oxo-dGTP <-> dGTP(3-) + hydroxyl | intracellular | - | - | -
MNXR62371_i | H(+) + 8-oxo-GTP <-> GTP + hydroxyl | intracellular | - | - | -
MNXR24366_i | H2O + dGTP(3-) + an oxidized flavodoxin <-> a reduced flavodoxin + GTP | intracellular | - | - | -
RXN-13991 | a 7,8-dihydroxy-long-chain acyl-[acp]: + dioxygen + a reduced flavodoxin <-> 7-oxoheptanoyl-[acyl-carrier-protein]: + an n-alkanal + 2 H2O + an oxidized flavodoxin | intracellular | - | - | -
RXN-13834 | acyl-[acyl-carrier protein] + 2 a reduced flavodoxin + 3 dioxygen <-> a pimelyl-[acp] + an n-alkanal + 2 an oxidized flavodoxin + 3 H2O + H(+) | intracellular | - | - | -
MNXR37414_i | H(+) + a pimelyl-[acp] + L-alanine zwitterion <-> 8-amino-7-oxononanoic acid zwitterion + CO(2) + holo-[acyl-carrier protein] | intracellular | 2.3.1.47 | MetaCyc_GHDW_2532_MONOMER | -
MNXR37201_i | holo-[acyl-carrier protein] + Kdo2-lipid A(6-) <-> (KDO)2-(lauroyl)-lipid IVA + a myristoyl-[acp] | intracellular | 2.3.1.- | MetaCyc_GHDW_2239_MONOMER | -
MNXR37202_i | (KDO)2-(palmitoleoyl-myristoyl)-lipid A + holo-[acyl-carrier protein] <-> a myristoyl-[acp] + (KDO)2-(palmitoleoyl)-lipid IVA | intracellular | 2.3.1.- | MetaCyc_GHDW_2239_MONOMER | -
MNXR23953_i | H(+) + NADH(2-) + a trans tetradec-2-enoyl-[acp] <-> a myristoyl-[acp] + NAD(+) | intracellular | 1.3.1.9 | - | -
MNXR63797_i | H(+) + a myristoyl-[acp] + malonyl-CoA <-> CoA + CO(2) + a 3-oxo-palmitoyl-[acp] | intracellular | 2.3.1.41 | MetaCyc_GHDW_2834_MONOMER or MetaCyc_GHDW_4281_MONOMER or MetaCyc_GHDW_4284_MONOMER or MetaCyc_GHDW_1628_MONOMER | -
MNXR37885_i | CO(2) + a 3-oxo-palmitoyl-[acp] + holo-[acyl-carrier protein] <-> a myristoyl-[acp] + a malonyl-[acp] | intracellular | 2.3.1.41 | MetaCyc_GHDW_1628_MONOMER | -
MNXR64084_i | a cis-delta15-C34:1-[acp] + a malonyl-[acp] <-> a cis-delta17-3-oxo-C36:1-[acp] + CO(2) + holo-[acyl-carrier protein] | intracellular | 2.3.1.41 | MetaCyc_GHDW_1628_MONOMER | -
MNXR64086_i | H(+) + a cis-delta17-3-oxo-C36:1-[acp] + NADPH <-> a cis-delta17-3-hydroxyC36:1-[acp] + NADP(+) | intracellular | 1.1.1.100 | MetaCyc_GHDW_1630_MONOMER or MetaCyc_GHDW_4283_MONOMER | -
MNXR62516_i | H(+) + H(+) + apo-4'-lycopenoate + NADPH <-> apo-4'-lycopenal + H2O + NADP(+) | intracellular | 1.2.1.- | MetaCyc_GHDW_2840_MONOMER or MetaCyc_GHDW_3273_MONOMER | -
aldehyde:NADP+ oxidoreductase | H2O + aldehyde + NADP(+) <-> 2 H(+) + NADPH + fatty acid anion | intracellular | 1.2.1.4, 1.2.1.5 | MetaCyc_GHDW_2840_MONOMER or MetaCyc_GHDW_3273_MONOMER | -
MNXR61872_i | H2O + an N-acylated aliphatic-L-amino acid <-> fatty acid anion + an aliphatic L-amino acid | intracellular | 3.5.1.14 | MetaCyc_GHDW_3967_MONOMER | -
Acyl-CoA hydrolase | H2O + acyl-CoA <-> H(+) + CoA + fatty acid anion | intracellular | 3.1.2.18, 3.1.2.19, 3.1.2.20 | MetaCyc_GHDW_1074_MONOMER | -
MNXR63220_i | H2O + fatty aldehyde + NAD(+) <-> H(+) + NADH(2-) + fatty acid anion | intracellular | 1.2.1.3 | MetaCyc_GHDW_67_MONOMER or MetaCyc_GHDW_2901_MONOMER | -
Acyl phosphate phosphohydrolase | H(+) + fatty acid anion + phosphate <-> acyl monophosphate + H2O | intracellular | 3.6.1.7 | MetaCyc_GHDW_3045_MONOMER | -
MNXR4977_i | H(+) + NADH(2-) + D-tagaturonate <-> D-altronate + NAD(+) | intracellular | 1.1.1.58 | MetaCyc_GHDW_574_MONOMER | -
MNXR61444_i | H(+) + NADH(2-) + 3-oxo-fatty acyl-CoA(4-) <-> a (3S)-3-hydroxyacyl-CoA + NAD(+) | intracellular | 1.1.1.211, 1.1.1.35 | MetaCyc_GHDW_2851_MONOMER | -
MNXR20609_i | a (3R)-3-hydroxyacyl-CoA <-> a (3S)-3-hydroxyacyl-CoA | intracellular | 5.1.2.3 | MetaCyc_GHDW_2851_MONOMER | -
MNXR20333_i | H2O + a trans-2-enoyl-CoA <-> a (3S)-3-hydroxyacyl-CoA | intracellular | 4.2.1.17, 4.2.1.74 | MetaCyc_GHDW_838_MONOMER or MetaCyc_GHDW_1459_MONOMER | -
RXN66-479 | phytenal: C20H38O + NAD(+) + H2O <-> phytenate: C20H37O2 + NADH(2-) + 2 H(+) | intracellular | - | MetaCyc_GHDW_67_MONOMER or MetaCyc_GHDW_2901_MONOMER | -
MNXR37188_i | H(+) + NADH(2-) + keto-D-fructuronate <-> D-mannonate + NAD(+) | intracellular | 1.1.1.57 | MetaCyc_GHDW_714_MONOMER | -
MNXR24001_i | H2O + NAD(+) + 3-dimethylsulfoniopropionaldehyde <-> 2 H(+) + NADH(2-) + S,S-dimethyl-beta-propiothetin | intracellular | 1.2.1.3 | MetaCyc_GHDW_67_MONOMER or MetaCyc_GHDW_2901_MONOMER | -
R04049 | H(+) + NADH(2-) + 3-dehydro-2-deoxy-D-gluconate <-> 2-deoxy-D-gluconate + NAD(+) | intracellular | 1.1.1.125 | MetaCyc_GHDW_2009_MONOMER | -
MNXR22555_i | H2O + D-glyceraldehyde 3-phosphate + NAD(+) <-> 2 H(+) + NADH(2-) + 3-phospho-D-glycerate | intracellular | 1.2.1.3 | MetaCyc_GHDW_67_MONOMER or MetaCyc_GHDW_2901_MONOMER | -
MNXR62414_i | 2 H(+) + NADH(2-) + (2-trans-6-trans)-farnesoate <-> (2E,6E)-farnesal + H2O + NAD(+) | intracellular | 1.2.1.3 | MetaCyc_GHDW_67_MONOMER or MetaCyc_GHDW_2901_MONOMER | -
MNXR20704_i | H2O + octanal + NAD(+) <-> 2 H(+) + NADH(2-) + octanoate | intracellular | 1.2.1.3 | MetaCyc_GHDW_2840_MONOMER or MetaCyc_GHDW_3273_MONOMER or MetaCyc_GHDW_67_MONOMER or MetaCyc_GHDW_2901_MONOMER | -
4-(phosphonooxy)threonine:NAD oxidoreductase | NADH(2-) + 3-ammonio-2-oxopropyl phosphate(1-) + CO(2) <-> 4-(phosphonooxy)-L-threonine + NAD(+) | intracellular | 1.1.1.262 | MetaCyc_GHDW_3573_MONOMER or MetaCyc_GHDW_3652_MONOMER | -
(R)-Propane-1,2-diol:NAD+ oxidoreductase | H(+) + NADH(2-) + (R)-lactaldehyde <-> NAD(+) + (R)-propane-1,2-diol | intracellular | 1.1.1.21, 1.1.1.77 | MetaCyc_GHDW_650_MONOMER | -
(S)-Propane-1,2-diol:NAD+ oxidoreductase | H(+) + NADH(2-) + (S)-lactaldehyde <-> (S)-propane-1,2-diol + NAD(+) | intracellular | 1.1.1.77 | MetaCyc_GHDW_650_MONOMER | -
MNXR64148_i | H2O + fatty aldehyde + NAD(+) <-> 2 H(+) + NADH(2-) + a straight chain 2,3,4-saturated fatty acid | intracellular | 1.2.1.- | - | -
MNXR64149_i | diphosphate(3-) + AMP + a straight chain 2,3,4-saturated fatty acyl CoA <-> CoA + ATP + a straight chain 2,3,4-saturated fatty acid | intracellular | 6.2.1.- | MetaCyc_GHDW_4207_MONOMER | -
MNXR23954_i | H(+) + NADH(2-) + a trans hexadecenoyl-[acp] <-> a palmitoyl-[acp] + NAD(+) | intracellular | 1.3.1.9 | - | -
MNXR37887_i | H2O + a palmitoyl-[acp] <-> H(+) + palmitate + holo-[acyl-carrier protein] | intracellular | 3.1.2.14 | - | -
MNXR63775_i | H2O + a stearoyl-[acp] <-> H(+) + stearate + holo-[acyl-carrier protein] | intracellular | 3.1.2.14 | - | -
MNXR38007_i | 1-palmitoyl-sn-glycerol 3-phosphate + a palmitoyl-[acp] <-> dipalmitoyl phosphatidate + holo-[acyl-carrier protein] | intracellular | 2.3.1.51 | MetaCyc_GHDW_347_MONOMER | -
MNXR37890_i | H(+) + cis-vaccenate + holo-[acyl-carrier protein] <-> a cis-vaccenoyl-[acp] + H2O | intracellular | 3.1.2.14 | - | -
MNXR23894_i | H(+) + a cis-vaccen-2-enoyl-[acp] + NADPH <-> a cis-vaccenoyl-[acp] + NADP(+) | intracellular | - | - | -
RXN-14023 | glycolaldehyde + H(+) + NADPH <-> ethylene glycol + NADP(+) | intracellular | - | MetaCyc_GHDW_2840_MONOMER or MetaCyc_GHDW_3273_MONOMER | -
2-dehydro-D-gluconate:NADP+ 2-oxidoreductase | H(+) + NADPH + 2,5-didehydro-D-gluconate <-> NADP(+) + 2-dehydro-D-gluconate | intracellular | 1.1.1.274 | MetaCyc_GHDW_349_MONOMER | -
MNXR24381_i | a (1'-hydroxy-3',5'-dioxo-2'-(3''-oxobutanoyl)cyclohexyl)-3,5-dioxohexanethioate-[PKS-acp] + NADPH <-> a (1',5'-dihydroxy-3'-oxo-2'-(3''-oxobutanoyl)cyclohexyl)-3,5-dioxohexanethioate-[PKS-acp] + NADP(+) | intracellular | 1.3.1.- | MetaCyc_GHDW_591_MONOMER or MetaCyc_GHDW_920_MONOMER or MetaCyc_GHDW_1739_MONOMER or MetaCyc_GHDW_1772_MONOMER or MetaCyc_GHDW_2211_MONOMER or MetaCyc_GHDW_2704_MONOMER or MetaCyc_GHDW_2902_MONOMER or MetaCyc_GHDW_2912_MONOMER or MetaCyc_GHDW_2913_MONOMER or MetaCyc_GHDW_3056_MONOMER | -
MNXR20967_i | H(+) + a trans-Δ3-cis-Δ7-tetradecenoyl-[acp] + NADPH <-> a cis-Δ7-tetradecenoyl-[acp] + NADP(+) | intracellular | 1.3.1.10 | - | -
MNXR37316_i | a 3-oxo-cis-Δ9-hexadecenoyl-[acp] + CO(2) + holo-[acyl-carrier protein] <-> a cis-Δ7-tetradecenoyl-[acp] + a malonyl-[acp] | intracellular | 2.3.1.41 | MetaCyc_GHDW_2834_MONOMER or MetaCyc_GHDW_4281_MONOMER or MetaCyc_GHDW_4284_MONOMER | -
MNXR64009_i | a cis-delta17-C36:1-[acp] + a malonyl-[acp] <-> a cis-delta19-3-oxo-C38:1-[acp] + CO(2) + holo-[acyl-carrier protein] | intracellular | 2.3.1.41 | MetaCyc_GHDW_1628_MONOMER | -
MNXR64012_i | H(+) + a cis-delta19-3-oxo-C38:1-[acp] + NADPH <-> a cis-delta19-3-hydroxyC38:1-[acp] + NADP(+) | intracellular | 1.1.1.100 | MetaCyc_GHDW_1630_MONOMER or MetaCyc_GHDW_4283_MONOMER | -
reduced-riboflavin:NADP+ oxidoreductase | 2 H(+) + riboflavin + NADPH <-> H(+) + reduced riboflavin + NADP(+) | intracellular | 1.5.1.30, 1.5.1.41 | MetaCyc_GHDW_1682_MONOMER | -
RXN-14050 | 1-pyrroline-3-hydroxy-5-carboxylate + NADP(+) + 2 H2O <-> NADPH + H(+) + 4-hydroxy-L-glutamate: C5H8NO5 | intracellular | - | MetaCyc_GHDW_3998_MONOMER | -
MNXR62581_i | H(+) + plastoquinone-9 + NADPH <-> plastoquinol-9 + NADP(+) | intracellular | 1.6.5.2 | MetaCyc_GHDW_2752_MONOMER | -
MNXR26753_i | 2 plastoquinol-9 + dioxygen <-> 2 plastoquinone-9 + 2 H2O + 4 hnu | intracellular | 1.10.3.9 | MetaCyc_GHDW_2800_MONOMER | -
NADPH:quinone oxidoreductase | H(+) + a quinone + NADPH <-> a quinol + NADP(+) | intracellular | 1.6.5.10, 1.6.5.2 | MetaCyc_GHDW_277_MONOMER or MetaCyc_GHDW_345_MONOMER or MetaCyc_GHDW_1791_MONOMER or MetaCyc_GHDW_2699_MONOMER or MetaCyc_GHDW_2705_MONOMER or MetaCyc_GHDW_2706_MONOMER or MetaCyc_GHDW_3289_MONOMER or MetaCyc_GHDW_3846_MONOMER or MetaCyc_GHDW_2752_MONOMER | -
MNXR37177_i | a quinone + (S)-malate <-> a quinol + oxaloacetate | intracellular | 1.1.5.4 | MetaCyc_GHDW_600_MONOMER or MetaCyc_GHDW_1639_MONOMER or MetaCyc_GHDW_2855_MONOMER | -
MNXR52452_i | a menaquinol + oxaloacetate <-> a menaquinone + (S)-malate | intracellular | 1.1.5.4 | MetaCyc_GHDW_2855_MONOMER | -
MNXR63934_i | protoporphyrinogen(2-) + 3 a menaquinone <-> 3 a menaquinol + Protoporphyrin | intracellular | 1.3.5.3 | MetaCyc_GHDW_204_MONOMER | -
MNXR52426_i | 2 H(+) + nitrite + H2O + a menaquinone <-> 2 H(+) + nitrate + a menaquinol | intracellular | 1.7.5.1 | MetaCyc_GHDW_1864_MONOMER or MetaCyc_GHDW_1865_MONOMER | -
MNXR63898_i | 2 H(+) + H2 + a menaquinone <-> 2 H(+) + a menaquinol | intracellular | 1.12.99.6 | MetaCyc_GHDW_2782_MONOMER or MetaCyc_GHDW_2785_MONOMER | -
MNXR52112_i | succinate(2-) + a menaquinone <-> a menaquinol + fumarate(2-) | intracellular | 1.3.5.4 | MetaCyc_GHDW_859_MONOMER or MetaCyc_GHDW_3760_MONOMER or MetaCyc_GHDW_3762_MONOMER or MetaCyc_GHDW_3763_MONOMER | -
succinate:acceptor oxidoreductase | AH2 + fumarate(2-) <-> succinate(2-) + an oxidized electron acceptor | intracellular | 1.3.99.1 | Dd586_0570 or Dd586_1183 or Dd586_1184 or Dd586_1185 or Dd586_1186 or Dd586_3677 or Dd586_3678 or Dd586_3679 or Dd586_3680 or MetaCyc_GHDW_859_MONOMER or MetaCyc_GHDW_3762_MONOMER or MetaCyc_GHDW_3763_MONOMER or MetaCyc_GHDW_1222_MONOMER or MetaCyc_GHDW_3761_MONOMER | -
D-amino-acid:(acceptor) oxidoreductase (deaminating) | H2O + a D-amino acid + an oxidized electron acceptor <-> H(+) + NH4(+) + AH2 + a 2-oxocarboxylate | intracellular | 1.4.99.1 | MetaCyc_GHDW_2042_MONOMER | -
AMP,sulfite:acceptor oxidoreductase (adenosine-5'-phosphosulfate-forming) | 2 H(+) + AMP + HSO(3)(-) + an oxidized electron acceptor <-> AH2 + adenosine 5'-phosphosulfate | intracellular | 1.8.99.2 | MetaCyc_GHDW_3394_MONOMER | -
NADH:acceptor oxidoreductase | H(+) + NADH(2-) + an oxidized electron acceptor <-> AH2 + NAD(+) | intracellular | 1.6.99.3, 1.6.99.5 | MetaCyc_GHDW_2793_MONOMER or MetaCyc_GHDW_2795_MONOMER or MetaCyc_GHDW_2797_MONOMER or MetaCyc_GHDW_2792_MONOMER or MetaCyc_GHDW_2794_MONOMER or MetaCyc_GHDW_2796_MONOMER or MetaCyc_GHDW_2799_MONOMER or MetaCyc_GHDW_2798_MONOMER | -
hydrogen:(acceptor) oxidoreductase | AH2 <-> an oxidized electron acceptor + H2 | intracellular | 1.12.1.2, 1.12.2.1, 1.12.99.6 | MetaCyc_GHDW_2785_MONOMER | -
MNXR63289_i | H(+) + 2-acetyllactate + an oxidized electron acceptor <-> CO(2) + butane-2,3-dione + AH2 | intracellular | - | - | -
MNXR62255_i | 2 H(+) + ascorbate + an oxidized electron acceptor <-> AH2 + Ascorbate radical | intracellular | - | - | -
MNXR62000_i | pyruvate + AH2 <-> (S)-lactate + an oxidized electron acceptor | intracellular | - | MetaCyc_GHDW_1639_MONOMER | -
NADPH:acceptor oxidoreductase | H(+) + NADPH + an oxidized electron acceptor <-> AH2 + NADP(+) | intracellular | 1.6.99.1, 1.6.99.6 | MetaCyc_GHDW_345_MONOMER or MetaCyc_GHDW_1791_MONOMER or MetaCyc_GHDW_2699_MONOMER or MetaCyc_GHDW_2705_MONOMER or MetaCyc_GHDW_2706_MONOMER or MetaCyc_GHDW_3289_MONOMER or MetaCyc_GHDW_3846_MONOMER | -
MNXR63485_i | AH2 + poly(sulfide) macromolecule <-> poly(sulfide) macromolecule + hydrogen sulfide + an oxidized electron acceptor | intracellular | 1.97.1.3 | MetaCyc_GHDW_2783_MONOMER | -
(R)-2-hydroxy-acid:acceptor 2-oxidoreductase | pyruvate + AH2 <-> (R)-lactate + an oxidized electron acceptor | intracellular | 1.1.99.6 | MetaCyc_GHDW_40_MONOMER or MetaCyc_GHDW_939_MONOMER or MetaCyc_GHDW_1786_MONOMER or MetaCyc_GHDW_2827_MONOMER or MetaCyc_GHDW_3696_MONOMER or MetaCyc_GHDW_3732_MONOMER | -
MNXR62003_i | AH2 + 3'-ketolactose <-> an oxidized electron acceptor + alpha-lactose | intracellular | 1.1.99.13 | - | -
donor:hydrogen-peroxide oxidoreductase | 2 H2O + an oxidized electron acceptor <-> hydrogen peroxide + AH2 | intracellular | 1.11.1.16, 1.11.1.21, 1.11.1.7 | MetaCyc_GHDW_1382_MONOMER | -
MNXR57578_i | 2 H(+) + 2-iminoacetate + 5'-deoxyadenosine + L-methionine zwitterion + 4-methylphenol + an oxidized electron acceptor <-> S-adenosyl-L-methionine + AH2 + L-tyrosine zwitterion | intracellular | 4.1.99.19 | MetaCyc_GHDW_235_MONOMER | -
formate:acceptor oxidoreductase | H(+) + formate + an oxidized electron acceptor <-> CO(2) + AH2 | intracellular | 1.1.99.33 | MetaCyc_GHDW_2607_MONOMER or MetaCyc_GHDW_2608_MONOMER or MetaCyc_GHDW_2609_MONOMER or MetaCyc_GHDW_2679_MONOMER or MetaCyc_GHDW_2768_MONOMER or MetaCyc_GHDW_2769_MONOMER or MetaCyc_GHDW_2770_MONOMER | -
MNXR62680_i | AH2 + (2E)-3-[(3aS,4S,5R,7aS)-5-hydroxy-7a-methyl-1-oxo-octahydro-1H-inden-4-yl]prop-2-enoyl-CoA <-> 5-hydroxy-3-[(3aS,4S,5R,7aS)-7a-methyl-1,5-dioxo-octahydro-1H-inden-4-yl]propanoyl-CoA + an oxidized electron acceptor | intracellular | 1.3.99.- | - | -
MNXR22342_i | H(+) + NADPH + 3-[(3aS,4S,7aS)-7a-methyl-1,5-dioxo-octahydro-1H-inden-4-yl]propanoyl-CoA <-> 5-hydroxy-3-[(3aS,4S,5R,7aS)-7a-methyl-1,5-dioxo-octahydro-1H-inden-4-yl]propanoyl-CoA + NADP(+) | intracellular | 1.1.1.145 | - | -
NADPH2:quinone oxidoreductase | a quinone + NADPH <-> NADP(+) + semiquinone | intracellular | 1.6.5.5 | MetaCyc_GHDW_277_MONOMER | -
MNXR64079_i | H(+) + a cis,cis-delta17,29-3-oxo-C48:2-[acp] + NADPH <-> a cis,cis-delta17,29-3-hydroxyC48:2-[acp] + NADP(+) | intracellular | 1.1.1.100 | MetaCyc_GHDW_1630_MONOMER or MetaCyc_GHDW_4283_MONOMER | -
MNXR64035_i | H(+) + a cis-delta9-3-oxo-C28:1-[acp] + NADPH <-> a cis-delta9-3-hydroxyC28:1-[acp] + NADP(+) | intracellular | 1.1.1.100 | MetaCyc_GHDW_1630_MONOMER or MetaCyc_GHDW_4283_MONOMER | -
MNXR64021_i | H(+) + a cis-delta11-3-oxo-C30:1-[acp] + NADPH <-> a cis-delta11-3-hydroxyC30:1-[acp] + NADP(+) | intracellular | 1.1.1.100 | MetaCyc_GHDW_1630_MONOMER or MetaCyc_GHDW_4283_MONOMER | -
MNXR23882_i | H(+) + NADPH + a 3-oxo-palmitoyl-[acp] <-> an (R)-3-hydroxypalmitoyl-[acp] + NADP(+) | intracellular | 1.1.1.100 | MetaCyc_GHDW_1630_MONOMER or MetaCyc_GHDW_4283_MONOMER | -
MNXR20008_i | H2O + a trans hexadecenoyl-[acp] <-> an (R)-3-hydroxypalmitoyl-[acp] | intracellular | 4.2.1.59 | - | -
MNXR62041_i | H(+) + acyl-CoA + NADPH + (R)-methylmalonyl-CoA <-> CoA + CO(2) + NADP(+) + multi-methyl-branched acyl-CoA (0) | intracellular | 2.3.1.111 | MetaCyc_GHDW_1399_MONOMER | -
(R,R)-tartrate carboxy-lyase (D-glycerate-forming) | H(+) + L-tartrate <-> CO(2) + D-glycerate | intracellular | 4.1.1.73 | MetaCyc_GHDW_876_MONOMER | -
MNXR63429_i | H(+) + ferulate <-> 2-methoxy-4-vinylphenol + CO(2) | intracellular | 4.1.1.- | MetaCyc_GHDW_2082_MONOMER | -
MNXR20389_i | glycine + a [glycine-cleavage complex H protein] N6-lipoyl-L-lysine <-> a [glycine-cleavage complex H protein] N6-aminomethyldihydrolipoyl-L-lysine + CO(2) | intracellular | 1.4.4.2 | MetaCyc_GHDW_653_MONOMER | -
MNXR63788_i | H(+) + a palmitoyl-[acp] + malonyl-CoA <-> a 3-oxo-stearoyl-[acp] + CoA + CO(2) | intracellular | 2.3.1.41 | MetaCyc_GHDW_2834_MONOMER or MetaCyc_GHDW_4281_MONOMER or MetaCyc_GHDW_4284_MONOMER or MetaCyc_GHDW_1628_MONOMER | -
RXN3O-1803 | a palmitoyl-[acp] + a malonyl-[acp] <-> a 3-oxo-stearoyl-[acp] + CO(2) + holo-[acyl-carrier protein] | intracellular | - | MetaCyc_GHDW_2834_MONOMER or MetaCyc_GHDW_4281_MONOMER or MetaCyc_GHDW_4284_MONOMER | -
MNXR23932_i | H(+) + a 3-oxo-stearoyl-[acp] + NADPH <-> a (R)-3-hydroxystearoyl-[acp] + NADP(+) | intracellular | 1.1.1.100 | MetaCyc_GHDW_1630_MONOMER or MetaCyc_GHDW_4283_MONOMER | -
MNXR23933_i | a trans-octadec-2-enoyl-[acp] + H2O <-> a (R)-3-hydroxystearoyl-[acp] | intracellular | 4.2.1.59 | - | -
MNXR64043_i | H(+) + a cis-delta21-3-oxo-C40:1-[acp] + NADPH <-> a cis-delta21-3-hydroxyC40:1-[acp] + NADP(+) | intracellular | 1.1.1.100 | MetaCyc_GHDW_1630_MONOMER or MetaCyc_GHDW_4283_MONOMER | -
MNXR64031_i | H(+) + a cis,cis-delta13,25-3-oxo-C44:2-[acp] + NADPH <-> a cis,cis-delta13,25-3-hydroxyC44:2-[acp] + NADP(+) | intracellular | 1.1.1.100 | MetaCyc_GHDW_1630_MONOMER or MetaCyc_GHDW_4283_MONOMER | -
MNXR23892_i | H(+) + a 3-oxo-cis-vaccenoyl-[acp] + NADPH <-> a (R)-3-hydroxy-cis-vaccenoyl-[acp] + NADP(+) | intracellular | 1.1.1.100 | MetaCyc_GHDW_1630_MONOMER or MetaCyc_GHDW_4283_MONOMER | -
MNXR23893_i | a (R)-3-hydroxy-cis-vaccenoyl-[acp] <-> a cis-vaccen-2-enoyl-[acp] + H2O | intracellular | 4.2.1.59 | - | -
MNXR20965_i | H(+) + a 3-oxo-cis-Δ7-tetradecenoyl-[acp] + NADPH <-> a 3R-hydroxy cis Δ7-tetradecenoyl-[acp] + NADP(+) | intracellular | 1.1.1.100 | MetaCyc_GHDW_1630_MONOMER or MetaCyc_GHDW_4283_MONOMER | -
MNXR20966_i | a 3R-hydroxy cis Δ7-tetradecenoyl-[acp] <-> a trans-Δ3-cis-Δ7-tetradecenoyl-[acp] + H2O | intracellular | 4.2.1.59 | - | -
MNXR64085_i | H(+) + a cis,cis-delta11,29-3-oxo-C48:2-[acp] + NADPH <-> a cis,cis-delta11,29-3-hydroxy C48:2-[acp] + NADP(+) | intracellular | 1.1.1.100 | MetaCyc_GHDW_1630_MONOMER or MetaCyc_GHDW_4283_MONOMER | -
MNXR64074_i | H(+) + a cis,cis-delta21,39-3-oxo-C58:2-[acp] + NADPH <-> a cis,cis-delta21,39-3-hydroxyC58:2-[acp] + NADP(+) | intracellular | 1.1.1.100 | MetaCyc_GHDW_1630_MONOMER or MetaCyc_GHDW_4283_MONOMER | -
MNXR64040_i | H(+) + a cis,cis-delta7,19-3-oxo-C38:2-[acp] + NADPH <-> a cis,cis-delta7,19-3-hydroxyC38:2-[acp] + NADP(+) | intracellular | 1.1.1.100 | MetaCyc_GHDW_1630_MONOMER or MetaCyc_GHDW_4283_MONOMER | -
MNXR21510_i | H(+) + a 3-oxo-pimelyl-[acp] methyl ester + NADPH <-> a 3R-hydroxypimelyl-[acp] methyl ester + NADP(+) | intracellular | 1.1.1.100 | MetaCyc_GHDW_1630_MONOMER or MetaCyc_GHDW_4283_MONOMER | -
MNXR21511_i | a 3R-hydroxypimelyl-[acp] methyl ester <-> an enoylpimelyl-[acp] methyl ester + H2O | intracellular | 4.2.1.59 | - | -
MNXR64091_i | H(+) + a cis,cis-delta19,31-3-oxo-C50:2-[acp] + NADPH <-> a cis,cis-delta19,31-3-hydroxyC50:2-[acp] + NADP(+) | intracellular | 1.1.1.100 | MetaCyc_GHDW_1630_MONOMER or MetaCyc_GHDW_4283_MONOMER | -
MNXR24442_i | NADPH + a 3-oxo-behenoyl-[acp] <-> NADP(+) + a (R)-3-hydroxybehenoyl-[acp] | intracellular | 1.1.1.100 | MetaCyc_GHDW_1630_MONOMER or MetaCyc_GHDW_4283_MONOMER | -
MNXR24505_i | H2O + a trans-docos-2-enoyl-[acp] <-> a (R)-3-hydroxybehenoyl-[acp] | intracellular | 4.2.1.- | - | -
MNXR64024_i | H(+) + a cis,cis-delta5,23-3-oxo-C42:2-[acp] + NADPH <-> a cis,cis-delta5,23-3-hydroxyC42:2-[acp] + NADP(+) | intracellular | 1.1.1.100 | MetaCyc_GHDW_1630_MONOMER or MetaCyc_GHDW_4283_MONOMER | -